The Consensus Genome-Scale Metabolic Model of Yeast (hongzhonglu/digital_cell_course): Growth
Organism: Saccharomyces cerevisiae S288C
9 reactions.

reaction | equation | compartment | EC | gene rule | PMID
lipid pseudoreaction - merge | lipid backbone + lipid chain -> lipid | cytoplasm | - | - | 18687109
biomass pseudoreaction | 55.3 ATP + 55.3 H2O + lipid + protein + carbohydrate + RNA + DNA + cofactor + ion -> 55.3 ADP + biomass + 55.3 H+ + 55.3 phosphate | cytoplasm | - | - | -
non-growth associated maintenance reaction | ATP + H2O -> ADP + H+ + phosphate | cytoplasm | - | - | -
protein pseudoreaction | 0.527012 Ala-tRNA(Ala) + 0.184592 Arg-tRNA(Arg) + 0.11682 Asn-tRNA(Asn) + 0.341731 Asp-tRNA(Asp) + 0.00758126 Cys-tRNA(Cys) + 0.12107 Gln-tRNA(Gln) + 0.34667 Glu-tRNA(Glu) + 0.333575 Gly-tRNA(Gly) + 0.0761572 His-tRNA(His) + 0.22135 Ile-tRNA(Ile) + 0.340467 Leu-tRNA(Leu) + 0.328751 Lys-tRNA(Lys) + 0.0582379 Met-tRNA(Met) + 0.153808 Phe-tRNA(Phe) + 0.189187 Pro-tRNA(Pro) + 0.212964 Ser-tRNA(Ser) + 0.219857 Thr-tRNA(Thr) + 0.0326224 Trp-tRNA(Trp) + 0.117165 Tyr-tRNA(Tyr) + 0.30394 Val-tRNA(Val) -> 0.527012 tRNA(Ala) + 0.184592 tRNA(Arg) + 0.11682 tRNA(Asn) + 0.341731 tRNA(Asp) + 0.00758126 tRNA(Cys) + 0.12107 tRNA(Gln) + 0.34667 tRNA(Glu) + 0.333575 tRNA(Gly) + 0.0761572 tRNA(His) + 0.22135 tRNA(Ile) + 0.340467 tRNA(Leu) + 0.328751 tRNA(Lys) + 0.0582379 tRNA(Met) + 0.153808 tRNA(Phe) + 0.189187 tRNA(Pro) + 0.212964 tRNA(Ser) + 0.219857 tRNA(Thr) + 0.0326224 tRNA(Trp) + 0.117165 tRNA(Tyr) + 0.30394 tRNA(Val) + protein | cytoplasm | - | - | -
carbohydrate pseudoreaction | 0.748515 (1->3)-beta-D-glucan [cell envelope] + 0.250092 (1->6)-beta-D-glucan [cell envelope] + 0.361415 glycogen [cytoplasm] + 0.71094 mannan [cytoplasm] + 0.138276 trehalose [cytoplasm] -> carbohydrate [cytoplasm] | several | - | - | -
RNA pseudoreaction | 0.0445348 AMP + 0.0432762 CMP + 0.0445348 GMP + 0.0579921 UMP -> RNA | cytoplasm | - | - | -
DNA pseudoreaction | 0.0036 dAMP + 0.0024 dCMP + 0.0024 dGMP + 0.0036 dTMP -> DNA | cytoplasm | - | - | -
cofactor pseudoreaction | 0.00019 CoA + 1e-05 FAD + 0.00265 NAD + 0.00015 NADH + 0.00057 NADP(+) + 0.0027 NADPH + 0.00099 riboflavin + 1.2e-06 TDP + 6.34e-05 THF + 1e-06 heme a -> cofactor | cytoplasm | - | - | -
ion pseudoreaction | 3.04e-05 iron(2+) + 0.00363 potassium + 0.00397 sodium + 0.02 sulphate + 0.00129 chloride + 0.00273 Mn(2+) + 0.000748 Zn(2+) + 0.000217 Ca(2+) + 0.00124254 Mg(2+) + 0.000659 Cu2(+) -> ion | cytoplasm | - | - | -